# Pantothenate and CoA biosynthesis - Clostridium beijerinckii ATCC 35702
KEGG pathway cbz00770
Organism: Clostridium beijerinckii ATCC 35702 (Prokaryotes > Bacteria > Clostridia > Clostridium)
The steps and any description are KEGG's general ones. This genome's genes are matched to them by orthology.
Class: Metabolism > Metabolism of cofactors and vitamins

## Pantothenate biosynthesis, valine/L-aspartate => pantothenate (module M00119, complete in this genome)
1) L-Valine <=> 3-Methyl-2-oxobutanoic acid. L-Valine + 2-Oxoglutarate <=> 3-Methyl-2-oxobutanoic acid + L-Glutamate (R01214, EC 2.6.1.42). Catalysed by branched-chain amino acid aminotransferase: Cbs_1043, Cbs_4313.
2) 3-Methyl-2-oxobutanoic acid => 2-Dehydropantoate. 5,10-Methylenetetrahydrofolate + 3-Methyl-2-oxobutanoic acid + H2O <=> Tetrahydrofolate + 2-Dehydropantoate (R01226, EC 2.1.2.11). Catalysed by 3-methyl-2-oxobutanoate hydroxymethyltransferase: panB (Cbs_2610).
3) 2-Dehydropantoate <=> (R)-Pantoate. (R)-Pantoate + NADP+ <=> 2-Dehydropantoate + NADPH + H+ (R02472, EC 1.1.1.169). Catalysed by 2-dehydropantoate 2-reductase: Cbs_1233, Cbs_1960, Cbs_3592.
4) New starting compound: L-Aspartate => beta-Alanine. L-Aspartate <=> beta-Alanine + CO2 (R00489, EC 4.1.1.11). Catalysed by aspartate 1-decarboxylase: Cbs_2608.
5) (R)-Pantoate + beta-Alanine => Pantothenate. ATP + (R)-Pantoate + beta-Alanine <=> AMP + Diphosphate + Pantothenate (R02473, EC 6.3.2.1). Catalysed by pantoate--beta-alanine ligase: panC (Cbs_2609).

## Coenzyme A biosynthesis, pantothenate => CoA (module M00120, complete in this genome)
1) Pantothenate => D-4'-Phosphopantothenate. ATP + Pantothenate <=> ADP + D-4'-Phosphopantothenate (R03018, EC 2.7.1.33). Catalysed by type III pantothenate kinase: Cbs_0102.
2) D-4'-Phosphopantothenate => (R)-4'-Phosphopantothenoyl-L-cysteine. CTP + D-4'-Phosphopantothenate + L-Cysteine <=> CMP + Diphosphate + (R)-4'-Phosphopantothenoyl-L-cysteine (R04231, EC 6.3.2.5). Catalysed by phosphopantothenoylcysteine decarboxylase / phosphopantothenate---cysteine ligase: Cbs_1143.
3) (R)-4'-Phosphopantothenoyl-L-cysteine => Pantetheine 4'-phosphate. (R)-4'-Phosphopantothenoyl-L-cysteine <=> Pantetheine 4'-phosphate + CO2 (R03269, EC 4.1.1.36). Catalysed by phosphopantothenoylcysteine decarboxylase / phosphopantothenate---cysteine ligase: Cbs_1143.
4) Pantetheine 4'-phosphate <=> Dephospho-CoA. ATP + Pantetheine 4'-phosphate <=> Diphosphate + Dephospho-CoA (R03035, EC 2.7.7.3). Catalysed by pantetheine-phosphate adenylyltransferase: Cbs_1160.
5) Dephospho-CoA => CoA. ATP + Dephospho-CoA <=> ADP + CoA (R00130, EC 2.7.1.24). Catalysed by dephospho-CoA kinase: coaE (Cbs_0802).

## Pyrimidine degradation, uracil => beta-alanine, thymine => 3-aminoisobutanoate (module M00046, partly present)
1) Uracil <=> 5,6-Dihydrouracil. 5,6-Dihydrouracil + NAD+ <=> Uracil + NADH + H+ (R00977, EC 1.3.1.1). Catalysed by dihydropyrimidine dehydrogenase (NAD+) subunit PreA: Cbs_1943.
2) 5,6-Dihydrouracil => 3-Ureidopropionate. 5,6-Dihydrouracil + H2O <=> 3-Ureidopropionate (R02269, EC 3.5.2.2). Catalysed by dihydropyrimidinase: Cbs_1942, Cbs_1970.
3) 3-Ureidopropionate => beta-Alanine. 3-Ureidopropionate + H2O <=> beta-Alanine + CO2 + Ammonia (R00905, EC 3.5.1.6). Catalysed by beta-ureidopropionase / N-carbamoyl-L-amino-acid hydrolase: Cbs_1944.
4) New starting compound: Thymine => (R)-5,6-Dihydrothymine. (R)-5,6-Dihydrothymine + NAD+ <=> Thymine + NADH + H+ (R11026, EC 1.3.1.1). Catalysed by dihydropyrimidine dehydrogenase (NAD+) subunit PreA: Cbs_1943.
5) (R)-5,6-Dihydrothymine => (R)-3-Ureidoisobutyrate. (R)-5,6-Dihydrothymine + H2O <=> (R)-3-Ureidoisobutyrate (R03055, EC 3.5.2.2). Catalysed by dihydropyrimidinase: Cbs_1942, Cbs_1970.
6) (R)-3-Ureidoisobutyrate => (R)-3-Amino-2-methylpropanoate. (R)-3-Ureidoisobutyrate + H2O <=> (R)-3-Amino-2-methylpropanoate + CO2 + Ammonia (R04666, EC 3.5.1.6). Catalysed by beta-ureidopropionase / N-carbamoyl-L-amino-acid hydrolase: Cbs_1944.

## Further reactions
  3-Aminopropanal => beta-Alanine. 3-Aminopropanal + NAD+ + H2O <=> beta-Alanine + NADH + H+ (R00904, EC 1.2.1.3). Catalysed by aldehyde dehydrogenase (NAD+): Cbs_0727, Cbs_0729, Cbs_1953.
  CoA + Apo-[acyl-carrier protein] => Acyl-carrier protein + Adenosine 3',5'-bisphosphate. CoA + Apo-[acyl-carrier protein] <=> Adenosine 3',5'-bisphosphate + Acyl-carrier protein (R01625, EC 2.7.8.7, 2.7.8.-). Catalysed by holo-[acyl-carrier protein] synthase: acpS (Cbs_4876); 4'-phosphopantetheinyl transferase: Cbs_0256, Cbs_0687.
  Acyl-carrier protein => Pantetheine 4'-phosphate + Apo-[acyl-carrier protein]. Acyl-carrier protein + H2O <=> Pantetheine 4'-phosphate + Apo-[acyl-carrier protein] (R01623, EC 3.1.4.14). Catalysed by acyl carrier protein phosphodiesterase: Cbs_1238.
  Pyruvate => (S)-2-Acetolactate. (S)-2-Acetolactate + CO2 <=> 2 Pyruvate (R00226, EC 2.2.1.6). Catalysed by acetolactate synthase I/II/III large subunit: Cbs_0217, Cbs_2646, Cbs_2730, Cbs_2868; acetolactate synthase I/III small subunit: Cbs_0212, Cbs_2647.
  (S)-2-Acetolactate => (R)-2,3-Dihydroxy-3-methylbutanoate. (R)-2,3-Dihydroxy-3-methylbutanoate + NADP+ <=> (S)-2-Acetolactate + NADPH + H+ (R04439, EC 1.1.1.86). Catalysed by ketol-acid reductoisomerase: Cbs_0218.
  (R)-2,3-Dihydroxy-3-methylbutanoate => 3-Methyl-2-oxobutanoic acid. (R)-2,3-Dihydroxy-3-methylbutanoate <=> 3-Methyl-2-oxobutanoic acid + H2O (R04441, EC 4.2.1.9). Catalysed by dihydroxy-acid dehydratase: Cbs_1510, Cbs_4095, Cbs_4127.
  Pantetheine => Pantetheine 4'-phosphate. ATP + Pantetheine <=> ADP + Pantetheine 4'-phosphate (R02971, EC 2.7.1.33). Catalysed by type III pantothenate kinase: Cbs_0102.
  N-((R)-Pantothenoyl)-L-cysteine => (R)-4'-Phosphopantothenoyl-L-cysteine. ATP + N-((R)-Pantothenoyl)-L-cysteine <=> ADP + (R)-4'-Phosphopantothenoyl-L-cysteine (R04391, EC 2.7.1.33). Catalysed by type III pantothenate kinase: Cbs_0102.

## Modules complete in this genome
  Valine/isoleucine biosynthesis, pyruvate => valine / 2-oxobutanoate => isoleucine (M00019)
  Pantothenate biosynthesis, valine/L-aspartate => pantothenate (M00119)
  Coenzyme A biosynthesis, pantothenate => CoA (M00120)
